Path2Models BMID000000141726: Primary bile acid biosynthesis
Organism: Bacteroides thetaiotaomicron (strain ATCC 29148 / DSM 2079 / NCTC 10582 / E50 / VPI-5482)
1 reaction and 2 genes.
The model assigns no subsystems; reactions are grouped by the KEGG pathway of their KEGG reaction, so a group may be only a fragment of its pathway. Arrows are two-way because the pipeline did not curate directions.

1. Glycocholate amidohydrolase (MNXR5927_i), EC 3.5.1.24
   glycocholate + H2O <-> glycine + cholate  (intracellular)
   Genes: MetaCyc_GJXV_1281_MONOMER or MetaCyc_GJXV_2126_MONOMER
   KEGG R05835

Genes: MetaCyc_GJXV_1281_MONOMER, MetaCyc_GJXV_2126_MONOMER